Organism: Homo sapiens
Category: Metabolic

## Reactions and transport
1. NADH + Dihydroxyacetone phosphate + Hydrogen Ion => NAD + Glycerol 3-phosphate; enzyme: Glycerol-3-phosphate dehydrogenase [NAD(+)], cytoplasmic (GPD1)
2. Isoheneicosanoyl-CoA + Glycerol 3-phosphate => Coenzyme A + LPA(i-21:0/0:0); enzyme: Glycerol-3-phosphate acyltransferase 1, mitochondrial (GPAM)
3. Isooctadecanoyl-CoA + LPA(i-21:0/0:0) => Coenzyme A + PA(i-21:0/i-18:0); enzyme: 1-acyl-sn-glycerol-3-phosphate acyltransferase alpha (AGPAT1)
4. Water + PA(i-21:0/i-18:0) => DG(i-21:0/i-18:0/0:0) + Phosphate; enzyme: Phosphatidate phosphatase LPIN1 (LPIN1)
5. DG(i-21:0/i-18:0/0:0) + Lauroyl-CoA => Coenzyme A + TG(i-21:0/i-18:0/12:0); enzyme: Diacylglycerol O-acyltransferase 1 (DGAT1)

## Linked pathways
Glycolysis via Dihydroxyacetone phosphate

## Proteins
Glycerol-3-phosphate acyltransferase 1, mitochondrial (GPAM, Q9HCL2); Glycerol-3-phosphate dehydrogenase [NAD(+)], cytoplasmic (GPD1, P21695); 1-acyl-sn-glycerol-3-phosphate acyltransferase alpha (AGPAT1, Q99943); Diacylglycerol O-acyltransferase 1 (DGAT1, O75907); Phosphatidate phosphatase LPIN1 (LPIN1, Q14693)

## Metabolites
Coenzyme A; DG(i-21:0/i-18:0/0:0); Dihydroxyacetone phosphate; Glycerol 3-phosphate; Hydrogen Ion; Isoheneicosanoyl-CoA; Isooctadecanoyl-CoA; LPA(i-21:0/0:0); Lauroyl-CoA; NAD; NADH; PA(i-21:0/i-18:0); Phosphate; TG(i-21:0/i-18:0/12:0); Water

## Summary
A triglyceride (TG, triacylglycerol, TAG, or triacylglyceride) is an ester derived from glycerol and three fatty acids. Triglycerides are the main constituents of body fat in humans and other animals, as well as vegetable fat. They are also present in the blood to enable the bidirectional transference of adipose fat and blood glucose from the liver, and are a major component of human skin oils. (Wikipedia) De novo biosynthesis of triglycerides is also known as the phosphatidic acid pathway, and it is mainly associated with the liver and adipose tissue. All membrane-localized enzymes are coloured dark green in the image. First, dihydroxyacetone phosphate (or glycerone phosphate) from glycolysis is used by the cytosolic enzyme glycerol-3-phosphate dehydrogenase [NAD(+)] to synthesize sn-glycerol 3-phosphate. Second, the mitochondrial outer membrane enzyme glycerol-3-phosphate acyltransferase esterifies an acyl-group to the sn-1 position of sn-glycerol 3-phosphate to form 1-acyl-sn-glycerol 3-phosphate (lysophosphatidic acid or LPA). The next three steps are localized to the endoplasmic reticulum membrane. The enzyme 1-acyl-sn-glycerol-3-phosphate acyltransferase converts LPA into phosphatidic acid (1,2-diacyl-sn-glycerol 3-phosphate) by esterifying an acyl-group to the sn-2 position of the glycerol backbone. Next, magnesium-dependent phosphatidate phosphatase catalyzes the conversion of phosphatidic acid into diacylglycerol. Last, the enzyme diacylglycerol O-acyltransferase synthesizes triacylglycerol from diacylglycerol and a fatty acyl-CoA.

## References
PMID 18238778, PMID 21873652, PMID 16214399, PMID 8944226, PMID 24549054, PMID 7772607, PMID 14702039, PMID 17974005

Pathway: De Novo Triacylglycerol Biosynthesis TG(i-21:0/i-18:0/12:0) (SMP0041405, PW042309)